Chloroalkane and chloroalkene degradation in Parabacteroides merdae (metagenomic species pangenome msp_0027)
Subsystem of Gut microbiome atlas model msp_0027, a genome-scale metabolic model of Parabacteroides merdae (metagenomic species pangenome msp_0027). It holds 9 reactions.
The model file names no subsystems; reactions are grouped by the subsystem or pathway that their identifiers have in BiGG, VMH, KEGG or MetaCyc, so a group may be only a fragment of its pathway.

reaction | equation | compartment | EC | gene rule | PMID
1,2-Dichloroethane halidohydrolase | H2O + Dutch liquid <-> H+ + Cl- + 2-Chloroethanol | cytosol | 3.8.1.5 | - | -
trans-1,3-Dichloropropene chlorohydrolase | H2O + trans-1,3-Dichloropropene <-> H+ + Cl- + trans-3-Chloro-2-propene-1-ol | cytosol | 3.8.1.5 | - | -
cis-1,3-Dichloropropene chlorohydrolase | H2O + cis-1,3-Dichloropropene <-> H+ + Cl- + cis-3-Chloro-2-propene-1-ol | cytosol | 3.8.1.5 | - | -
cis-3-Chloro-2-propene-1-ol:NAD+ oxidoreductase | NAD + cis-3-Chloro-2-propene-1-ol <-> NADH + H+ + cis-3-Chloroallyl aldehyde | cytosol | 1.1.1.1 | - | -
rxn06890 | H2O + cis-3-Chloroallyl aldehyde -> 3 H+ + cis-3-Chloroacrylic acid | cytosol | 1.2.1.3 | - | -
trans-3-Chloro-2-propene-1-ol:NAD+ oxidoreductase | NAD + trans-3-Chloro-2-propene-1-ol <-> NADH + H+ + 3-Chloroallyl aldehyde | cytosol | 1.1.1.1 | - | -
rxn03552 | H2O + 3-Chloroallyl aldehyde -> 3 H+ + trans-3-Chloroacrylic acid | cytosol | 1.2.1.3 | - | -
rxn03597 | Pyrroloquinoline-quinone + 2-Chloroethanol -> PQQH2 + 2-Chloroethanal | cytosol | 1.1.99.8 | - | -
Chloroacetaldehyde:NAD+ oxidoreductase | H2O + NAD + 2-Chloroethanal -> NADH + 2 H+ + Chloroacetic acid | cytosol | 1.2.1.3 | - | -